Fatty acid oxidation in Ruminococcaceae nov ERR1022452
Subsystem of AGORA2 Ruminococcaceae nov ERR1022452, a genome-scale metabolic model of Ruminococcaceae nov ERR1022452, version 2.01. It holds 3 reactions and 3 genes.

- Acetyl-CoA + ATP + CO2 + H2O -> ADP + 2 H+ + Malonyl-CoA + phosphate in the cytosol. Acetyl-CoA carbolylase, no gene assigned.
- acyl carrier protein + Malonyl-CoA <-> CoA + Malonyl-[acyl-carrier protein] in the cytosol. Malonyl Coenzyme A-Acp Transacylase (EC 2.3.1.85), encoded by ERR1022452.contigs.RAST.CDS.2699.
- acyl carrier protein + Acetyl-CoA <-> Acetyl-ACP + CoA in the cytosol. Acetyl Coenzyme A Acp Transacylase (EC 2.3.1.38), encoded by ERR1022452.contigs.RAST.CDS.2703 and ERR1022452.contigs.RAST.CDS.2700.

Genes: ERR1022452.contigs.RAST.CDS.2703, ERR1022452.contigs.RAST.CDS.2700, ERR1022452.contigs.RAST.CDS.2699